Ascorbate and aldarate metabolism in Enterococcus faecalis JH1
Subsystem of AGORA2 Enterococcus faecalis JH1, a genome-scale metabolic model of Enterococcus faecalis JH1, version 2.01. It holds 4 reactions and 4 genes.

1. L-ascorbate 6-phosphate lactonase (ASCBPL), EC 3.1.1.-
   L-ascorbate-6-phosphate + Water => 3-keto-L-gulonate-6-phosphate + proton  (cytosol)
   Genes: EFIG_RS09450

2. galactarate dehydratase (GALCTD), EC 4.2.1.42
   D-Galactarate => 5-Dehydro-4-deoxy-D-glucarate + Water  (cytosol)
   Genes: WP_002356894.1 or EFIG_RS16815

3. glucarate dehydratase (GLCRD), EC 4.2.1.40
   D-glucarate(2-) => 5-Dehydro-4-deoxy-D-glucarate + Water  (cytosol)
   Genes: WP_002372117.1

4. D-glucarate hydro-lyase (GLCRHL), EC 4.2.1.40
   D-glucarate(2-) => 2-Dehydro-3-deoxy-D-glucarate + Water  (cytosol)
   Genes: WP_002372117.1